One subsystem of AGORA2 Enterococcus faecalis B4672, a genome-scale metabolic model of Enterococcus faecalis B4672, version 2.01: 11 reactions and 12 genes.

- N6-(1,2-Dicarboxyethyl)-AMP <-> AMP + Fumarate in the cytosol. adenylsuccinate lyase (EC 4.3.2.2), encoded by SQO_RS15585.
- (S)-2-[5-Amino-1-(5-phospho-D-ribosyl)imidazole-4-carboxamido]succinate <-> 5-Amino-1-(5-Phospho-D-ribosyl)imidazole-4-carboxamide + Fumarate in the cytosol. adenylosuccinate lyase (EC 4.3.2.2), encoded by SQO_RS15585.
- 10-Formyltetrahydrofolate + 5-Amino-1-(5-Phospho-D-ribosyl)imidazole-4-carboxamide <-> 5-Formamido-1-(5-phospho-D-ribosyl)imidazole-4-carboxamide + 5,6,7,8-Tetrahydrofolate in the cytosol. Phosphoribosylaminoimidazolecarboxamide Formyltransferase (EC 2.1.2.3), encoded by 1157409.3.1714_12.peg.
- H2O + IMP <-> 5-Formamido-1-(5-phospho-D-ribosyl)imidazole-4-carboxamide in the cytosol. IMP Cyclohydrolase (EC 2.1.2.3, 3.5.4.10), encoded by 1157409.3.1714_12.peg.
- L-glutamine + H2O + 5-Phospho-alpha-D-ribose 1-diphosphate -> L-glutamate + Diphosphate + 5-Phospho-beta-D-ribosylamine in the cytosol. Glutamine Phosphoribosyldiphosphate Amidotransferase (EC 2.4.2.14), encoded by 1157409.3.1717.peg.
- ATP + Glycine + 5-Phospho-beta-D-ribosylamine -> ADP + N1-(5-Phospho-D-ribosyl)glycinamide + H+ + phosphate in the cytosol. phosphoribosylglycinamide synthetase (EC 6.3.4.13), encoded by 1157409.3.1713.peg.
- 10-Formyltetrahydrofolate + N1-(5-Phospho-D-ribosyl)glycinamide -> N2-Formyl-N1-(5-phospho-D-ribosyl)glycinamide + H+ + 5,6,7,8-Tetrahydrofolate in the cytosol. phosphoribosylglycinamide formyltransferase, irreversible (EC 2.1.2.2), encoded by 1157409.3.1715_3.peg.
- ATP + N2-Formyl-N1-(5-phospho-D-ribosyl)glycinamide + L-glutamine + H2O -> ADP + 2-(Formamido)-N1-(5-phospho-D-ribosyl)acetamidine + L-glutamate + H+ + phosphate in the cytosol. Phosphoribosylformylglycinamidine Synthase (EC 6.3.5.3), encoded by 1157409.3.1718_5.peg or 1157409.3.1719_6.peg or 1157409.3.1720_7.peg.
- ATP + 2-(Formamido)-N1-(5-phospho-D-ribosyl)acetamidine -> ADP + 5-amino-1-(5-phospho-D-ribosyl)imidazole + 2 H+ + phosphate in the cytosol. phosphoribosylaminoimidazole synthase (EC 6.3.3.1), encoded by 1157409.3.1716_8.peg.
- 5-amino-1-(5-phospho-D-ribosyl)imidazole + ATP + Bicarbonate -> 5-amino-1-(5-phospho-D-ribosyl)imidazole-4-carboxylate + ADP + H+ + phosphate in the cytosol. Phosphoribosylaminoimidazole carboxylase (EC 4.1.1.21), encoded by 1157409.3.1722_15.peg or 1157409.3.2212_15.peg.
- 5-amino-1-(5-phospho-D-ribosyl)imidazole-4-carboxylate + L-aspartate + ATP -> (S)-2-[5-Amino-1-(5-phospho-D-ribosyl)imidazole-4-carboxamido]succinate + ADP + H+ + phosphate in the cytosol. phosphoribosylaminoimidazolesuccinocarboxamide synthase (EC 6.3.2.6), encoded by 1157409.3.1721_10.peg.

Subsystem: Purine synthesis